One subsystem of Carboxydothermus hydrogenoformans Z-2901 SEED model (ModelSEED/ProjectNotebooks), a genome-scale metabolic model of Carboxydothermus hydrogenoformans: 4 reactions and 3 genes.

- beta-D-Glucose 6-phosphate ⇌ D-fructose-6-phosphate in the cytosol. beta-D-Glucose 6-phosphate ketol-isomerase (EC 5.3.1.9), encoded by peg.215.
- D-glucose-6-phosphate ⇌ D-fructose-6-phosphate in the cytosol. D-Glucose-6-phosphate ketol-isomerase (EC 5.3.1.9), encoded by peg.215.
- L-Glutamine + D-fructose-6-phosphate ⇌ L-Glutamate + D-Glucosamine phosphate in the cytosol. L-Glutamine:D-fructose-6-phosphate aminotransferase (hexose (EC 2.6.1.16), encoded by peg.1694.
- D-fructose-1,6-bisphosphate ⇌ Glycerone-phosphate + Glyceraldehyde3-phosphate in the cytosol. D-Fructose-1,6-bisphosphate D-glyceraldehyde-3-phosphate-lyase (EC 4.1.2.13), encoded by peg.816.

Genes: peg.215, peg.816, peg.1694

Subsystem: Formaldehyde assimilation: Ribulose monophosphate pathway